AGORA2 Bacillus atrophaeus Detrick 2: Starch and sucrose metabolism
Organism: Bacillus atrophaeus Detrick 2
24 reactions and 19 genes.

- 2-Deoxy-D-glucose 6-phosphate + H2O <=> 2-deoxy-D-glucose + H+ + phosphate in the cytosol. 2-Deoxy-D-glucose 6-phosphate phosphohydrolase (EC 3.1.3.68), encoded by WP_003327640.1.
- 8 H2O + starch, structure 1 (1,6-{7[1,4-Glc], 4[1,4-Glc]}) => 8 D-glucose + starch, structure 2 (1,6-{2[1,4-Glc], [1,4-Glc]}) in the extracellular space. Alpha-Amylase, Extracellular (Strch1 -> Strch2), no gene assigned. MetaNetX MNXR95832.
- H2O + starch, structure 2 (1,6-{2[1,4-Glc], [1,4-Glc]}) => D-glucose + Maltose in the extracellular space. Oligo-1, 6-Glucosidase (Strch2 ->Strch3), Extracellular, no gene assigned. MetaNetX MNXR102084.
- cellobiose + H2O => 2 D-glucose in the cytosol. 1,4-beta-D-Glucan glucohydrolase (EC 3.2.1.21), encoded by BATRDET2_RS16330. MetaNetX MNXR6106.
- H2O + alpha-Methyl-D-glucoside <=> D-glucose + methanol in the cytosol. beta-glucosidase (methyl-alpha-D-glucoside) (EC 3.2.1.21), encoded by BATRDET2_RS16330. MetaNetX MNXR94312.
- H2O + beta-Methylglucoside <=> D-glucose + methanol in the cytosol. beta-glucosidase (EC 3.2.1.21), encoded by BATRDET2_RS16330. MetaNetX MNXR94313.
- 2 Sucrose <=> 1F-beta-D-Fructosylsucrose + D-glucose in the cytosol. Sucrose:sucrose 1F-beta-D-fructosyltransferase, encoded by WP_003327146.1 or BATRDET2_RS00380.
- Dextrin + 5 H2O => 6 D-glucose in the cytosol. Maltodextrin glucosidase (dextrin) (EC 3.2.1.20), encoded by BATRDET2_RS16005. MetaNetX MNXR94314.
- H2O + Sucrose 6-phosphate => D-Fructose + D-Glucose 6-phosphate in the cytosol. beta-fructofuranosidase (EC 3.2.1.26), no gene assigned. MetaNetX MNXR82862.
- ADP alpha-D-glucoside(2-) => ADP + Glycogen + H+ in the cytosol. glycogen synthase (ADPGlc) (EC 2.4.1.21), encoded by BATRDET2_RS12580. MetaNetX MNXR80378.
- Glycogen + phosphate => D-Glucose 1-phosphate in the cytosol. glycogen phosphorylase, encoded by WP_003324905.1 or BATRDET2_RS12585. MetaNetX MNXR93939.
- 3-Phospho-D-glyceroyl phosphate + D-Glucose 1-phosphate => 3-Phospho-D-glycerate + Alpha-D-Glucose 1,6-bisphosphate in the cytosol. 3 phospho D glyceroyl phosphate alpha D glucose 1 phosphate 6 phosphotransferase, encoded by BATRDET2_RS13420.
- CTP + D-Glucose 1-phosphate + H+ <=> CDPglucose + Diphosphate in the cytosol. Glucose-1-phosphate cytidylyltransferase (EC 2.7.7.33), encoded by AAHT65_RS10875 [WP_003328362.1] or BATRDET2_RS18490. MetaNetX MNXR71287.
- 2 D-Glucose 1-phosphate + H+ => Alpha-D-Glucose 1,6-bisphosphate + D-glucose in the cytosol. D Glucose 1 phosphate D glucose 1 phosphate 6 phosphotransferase irreversible, encoded by WP_003325672.1.
- H2O + Isomaltose, Brachiose => 2 D-glucose in the cytosol. Isomaltose 6-alpha-D-glucanohydrolase (EC 3.2.1.10), encoded by BATRDET2_RS16005. MetaNetX MNXR93734.
- H2O + Maltose 6-phosphate => D-Glucose 6-phosphate + D-glucose in the cytosol. maltose-6-phosphate hydrolase (EC 3.2.1.122), encoded by BATRDET2_RS08660. MetaNetX MNXR93691.
- H2O + maltoheptaose => D-glucose + Maltohexaose in the cytosol. Maltodextrin glucosidase (maltoheptaose) (EC 3.2.1.1), encoded by BATRDET2_RS16005. MetaNetX MNXR94230.
- H2O + Maltohexaose => D-glucose + maltopentaose in the cytosol. Maltodextrin glucosidase (maltohexaose) (EC 3.2.1.1), encoded by BATRDET2_RS16005. MetaNetX MNXR94229.
- H2O + maltopentaose => D-glucose + Maltotetraose in the cytosol. Maltodextrin glucosidase (maltopentaose) (EC 3.2.1.1), encoded by BATRDET2_RS16005. MetaNetX MNXR93798.
- H2O + Maltotetraose => D-glucose + maltotriose in the cytosol. Maltodextrin glucosidase (maltotetraose) (EC 3.2.1.1), encoded by BATRDET2_RS16005. MetaNetX MNXR94228.
- H2O + maltotriose => D-glucose + Maltose in the cytosol. Maltodextrin Glucosidase (Maltotriose) (EC 3.2.1.20), encoded by BATRDET2_RS16005. MetaNetX MNXR101619.
- H2O + Maltose => 2 D-glucose in the cytosol. Alpha-Glucosidase (EC 3.2.1.20), encoded by BATRDET2_RS16005 or (WP_003327201.1 or BATRDET2_RS08235 or WP_003328000.1). KEGG R00028; MetaNetX MNXR101350.
- Acetyl-CoA + Maltose <=> Acetyl-maltose + CoA in the cytosol. maltose O-acetyltransferase (EC 2.3.1.79), encoded by BATRDET2_RS07690 or WP_003326430.1. MetaNetX MNXR3392.
- H2O + alpha,alpha-Trehalose 6-phosphate => D-Glucose 6-phosphate + D-glucose in the cytosol. trehalose-6-phosphate hydrolase (EC 3.2.1.93), encoded by BATRDET2_RS08460. MetaNetX MNXR93690.